A KEGG organism pathway
Organism: Rhodococcus aetherivorans PSBB011
The steps and any description are KEGG's general ones. This genome's genes are matched to them by orthology.
Only part of this genome's gene assignments is listed here.

Reactions
  Pyruvate => (S)-2-Acetolactate. (S)-2-Acetolactate + CO2 <=> 2 Pyruvate (R00226, EC 2.2.1.6). Catalysed by acetolactate synthase I/III small subunit: ilvN (JQ505_14315).

The pathway described above: Pantothenate and CoA biosynthesis - Rhodococcus aetherivorans PSBB011
KEGG pathway raet00770
Class: Metabolism > Metabolism of cofactors and vitamins
